One subsystem of Tepidimicrobiaceae_MAG_02__testmultiplegenomes_RAST_fbamodel_SEED_model (TheMEMOLab/SalmonMicrobialGenomeAtlas_SMGA), a genome-scale metabolic model of an organism or community that the file does not name: 56 reactions and 26 genes.
The model file names no subsystems; reactions are grouped by the subsystem or pathway that their identifiers have in BiGG, VMH, KEGG or MetaCyc, so a group may be only a fragment of its pathway.

1. ATP:CMP phosphotransferase, EC 2.7.4.14, 2.7.4.25
   ATP + CMP + H+ ⇌ ADP + CDP  (cytosol_0)
   Genes: Tepidimicrobiaceae_MAG_02__testmultiplegenomes.RAST.CDS.2106

2. ATP dCMP phosphotransferase, EC 2.7.4.14, 2.7.4.25
   ATP + H+ + dCMP ⇌ ADP + dCDP  (cytosol_0)
   Genes: Tepidimicrobiaceae_MAG_02__testmultiplegenomes.RAST.CDS.2106

3. dCTP:cytidine 5'-phosphotransferase, EC 2.7.1.48
   dCTP + Cytidine ⇌ CMP + H+ + dCDP  (cytosol_0)
   Genes: Tepidimicrobiaceae_MAG_02__testmultiplegenomes.RAST.CDS.1079 or Tepidimicrobiaceae_MAG_02__testmultiplegenomes.RAST.CDS.780

4. dCTP:uridine 5'-phosphotransferase, EC 2.7.1.48
   Uridine + dCTP ⇌ H+ + UMP + dCDP  (cytosol_0)
   Genes: Tepidimicrobiaceae_MAG_02__testmultiplegenomes.RAST.CDS.1079 or Tepidimicrobiaceae_MAG_02__testmultiplegenomes.RAST.CDS.780

5. dATP:uridine 5'-phosphotransferase, EC 2.7.1.48
   dATP + Uridine ⇌ H+ + UMP + dADP  (cytosol_0)
   Genes: Tepidimicrobiaceae_MAG_02__testmultiplegenomes.RAST.CDS.1079 or Tepidimicrobiaceae_MAG_02__testmultiplegenomes.RAST.CDS.780

6. Uridine 5'-monophosphate phosphohydrolase, EC 3.1.3.5
   H2O + UMP → Phosphate + Uridine  (cytosol_0)
   Genes: Tepidimicrobiaceae_MAG_02__testmultiplegenomes.RAST.CDS.2551

7. dTTP:uridine 5'-phosphotransferase, EC 2.7.1.48
   Uridine + TTP → H+ + UMP + dTDP  (cytosol_0)
   Genes: Tepidimicrobiaceae_MAG_02__testmultiplegenomes.RAST.CDS.1079 or Tepidimicrobiaceae_MAG_02__testmultiplegenomes.RAST.CDS.780

8. dGTP:uridine 5'-phosphotransferase, EC 2.7.1.48
   dGTP + Uridine ⇌ H+ + UMP + dGDP  (cytosol_0)
   Genes: Tepidimicrobiaceae_MAG_02__testmultiplegenomes.RAST.CDS.1079 or Tepidimicrobiaceae_MAG_02__testmultiplegenomes.RAST.CDS.780

9. ATP UMP phosphotransferase, EC 2.7.4.14, 2.7.4.22, 2.7.4.4
   ATP + H+ + UMP ⇌ ADP + UDP  (cytosol_0)
   Genes: Tepidimicrobiaceae_MAG_02__testmultiplegenomes.RAST.CDS.2716

10. dUTP:uridine 5'-phosphotransferase, EC 2.7.1.48
   Uridine + dUTP ⇌ H+ + UMP + dUDP  (cytosol_0)
   Genes: Tepidimicrobiaceae_MAG_02__testmultiplegenomes.RAST.CDS.1079 or Tepidimicrobiaceae_MAG_02__testmultiplegenomes.RAST.CDS.780

11. ITP:uridine 5'-phosphotransferase, EC 2.7.1.48
   ITP + Uridine ⇌ H+ + IDP + UMP  (cytosol_0)
   Genes: Tepidimicrobiaceae_MAG_02__testmultiplegenomes.RAST.CDS.780

12. ITP:cytidine 5'-phosphotransferase, EC 2.7.1.48
   ITP + Cytidine ⇌ CMP + H+ + IDP  (cytosol_0)
   Genes: Tepidimicrobiaceae_MAG_02__testmultiplegenomes.RAST.CDS.780

13. dUTP:cytidine 5'-phosphotransferase, EC 2.7.1.48
   dUTP + Cytidine ⇌ CMP + H+ + dUDP  (cytosol_0)
   Genes: Tepidimicrobiaceae_MAG_02__testmultiplegenomes.RAST.CDS.1079 or Tepidimicrobiaceae_MAG_02__testmultiplegenomes.RAST.CDS.780

14. ATP dUMP phosphotransferase, EC 2.7.4.4, 2.7.4.9
   ATP + H+ + dUMP ⇌ ADP + dUDP  (cytosol_0)
   Genes: Tepidimicrobiaceae_MAG_02__testmultiplegenomes.RAST.CDS.2278

15. dGTP:cytidine 5'-phosphotransferase, EC 2.7.1.48
   dGTP + Cytidine ⇌ CMP + H+ + dGDP  (cytosol_0)
   Genes: Tepidimicrobiaceae_MAG_02__testmultiplegenomes.RAST.CDS.1079 or Tepidimicrobiaceae_MAG_02__testmultiplegenomes.RAST.CDS.780

16. ATP:dTMP phosphotransferase, EC 2.7.4.12, 2.7.4.13, 2.7.4.9
   ATP + H+ + dTMP ⇌ ADP + dTDP  (cytosol_0)
   Genes: Tepidimicrobiaceae_MAG_02__testmultiplegenomes.RAST.CDS.2278

17. ATP dTDP phosphotransferase, EC 2.7.4.6
   dTDP + ATP → TTP + ADP  (cytosol_0)
   Genes: unknown gene

18. dTTP:cytidine 5'-phosphotransferase, EC 2.7.1.48
   TTP + Cytidine → CMP + H+ + dTDP  (cytosol_0)
   Genes: Tepidimicrobiaceae_MAG_02__testmultiplegenomes.RAST.CDS.1079 or Tepidimicrobiaceae_MAG_02__testmultiplegenomes.RAST.CDS.780

19. UTP:uridine 5'-phosphotransferase, EC 2.7.1.48
   UTP + Uridine → UDP + H+ + UMP  (cytosol_0)
   Genes: Tepidimicrobiaceae_MAG_02__testmultiplegenomes.RAST.CDS.1079 or Tepidimicrobiaceae_MAG_02__testmultiplegenomes.RAST.CDS.780

20. Uridine ribohydrolase, EC 3.2.2.3, 3.2.2.8
   H2O + Uridine ⇌ Uracil + D-Ribose  (cytosol_0)
   Genes: Tepidimicrobiaceae_MAG_02__testmultiplegenomes.RAST.CDS.1612

21. uracil hydro lyase adding D ribose 5 phosphatepseudouridine 5 phosphate forming, EC 3.2.-.-, 4.2.1.70
   Uracil + ribose-5-phosphate → H2O + Pseudouridine 5'-phosphate  (cytosol_0)
   Genes: Tepidimicrobiaceae_MAG_02__testmultiplegenomes.RAST.CDS.713

22. UMP diphosphate phospho alpha D ribosyltransferase, EC 2.4.2.9
   Uracil + PRPP → PPi + H+ + UMP  (cytosol_0)
   Genes: Tepidimicrobiaceae_MAG_02__testmultiplegenomes.RAST.CDS.2472 and Tepidimicrobiaceae_MAG_02__testmultiplegenomes.RAST.CDS.1508

23. Uridine phosphate alpha D ribosyltransferase, EC 2.4.2.2, 2.4.2.3
   Phosphate + Uridine ⇌ Uracil + Ribose 1-phosphate  (cytosol_0)
   Genes: Tepidimicrobiaceae_MAG_02__testmultiplegenomes.RAST.CDS.2126

24. deoxyuridine:orthophosphate 2-deoxy-D-ribosyltransferase, EC 2.4.2.1, 2.4.2.23, 2.4.2.3
   Phosphate + Deoxyuridine ⇌ Uracil + deoxyribose-1-phosphate  (cytosol_0)
   Genes: (Tepidimicrobiaceae_MAG_02__testmultiplegenomes.RAST.CDS.1818 or Tepidimicrobiaceae_MAG_02__testmultiplegenomes.RAST.CDS.1606) or Tepidimicrobiaceae_MAG_02__testmultiplegenomes.RAST.CDS.2126

25. thymidine phosphate deoxy alpha D ribosyltransferase, EC 2.4.2.2, 2.4.2.4
   Phosphate + Thymidine ⇌ Thymine + deoxyribose-1-phosphate  (cytosol_0)
   Genes: Tepidimicrobiaceae_MAG_02__testmultiplegenomes.RAST.CDS.2126

26. Cytidine:orthophosphate alpha-D-ribosyltransferase, EC 2.4.2.2
   Phosphate + Cytidine ⇌ Cytosine + Ribose 1-phosphate  (cytosol_0)
   Genes: Tepidimicrobiaceae_MAG_02__testmultiplegenomes.RAST.CDS.2126

27. Cytosine aminohydrolase, EC 3.5.4.1
   H2O + H+ + Cytosine → NH3 + Uracil  (cytosol_0)
   Genes: Tepidimicrobiaceae_MAG_02__testmultiplegenomes.RAST.CDS.1909 or Tepidimicrobiaceae_MAG_02__testmultiplegenomes.RAST.CDS.1908

28. Cytidine ribohydrolase, EC 3.2.2.3, 3.2.2.8
   H2O + Cytidine ⇌ D-Ribose + Cytosine  (cytosol_0)
   Genes: Tepidimicrobiaceae_MAG_02__testmultiplegenomes.RAST.CDS.1612

29. GTP:uridine 5'-phosphotransferase, EC 2.7.1.48
   GTP + Uridine → GDP + H+ + UMP  (cytosol_0)
   Genes: Tepidimicrobiaceae_MAG_02__testmultiplegenomes.RAST.CDS.780

30. ATP:uridine 5'-phosphotransferase, EC 2.7.1.48
   ATP + Uridine → ADP + H+ + UMP  (cytosol_0)
   Genes: Tepidimicrobiaceae_MAG_02__testmultiplegenomes.RAST.CDS.780

31. dATP:cytidine 5'-phosphotransferase, EC 2.7.1.48
   dATP + Cytidine ⇌ CMP + H+ + dADP  (cytosol_0)
   Genes: Tepidimicrobiaceae_MAG_02__testmultiplegenomes.RAST.CDS.1079 or Tepidimicrobiaceae_MAG_02__testmultiplegenomes.RAST.CDS.780

32. 2'-Deoxycytidine 5'-monophosphate phosphohydrolase, EC 3.1.3.-, 3.1.3.5
   H2O + dCMP → Phosphate + Deoxycytidine  (cytosol_0)
   Genes: Tepidimicrobiaceae_MAG_02__testmultiplegenomes.RAST.CDS.2551

33. Deoxycytidine aminohydrolase, EC 3.5.4.14, 3.5.4.5
   H2O + H+ + Deoxycytidine → NH3 + Deoxyuridine  (cytosol_0)
   Genes: Tepidimicrobiaceae_MAG_02__testmultiplegenomes.RAST.CDS.440

34. ATP:deoxyuridine 5'-phosphotransferase, EC 2.7.1.21
   ATP + Deoxyuridine → ADP + H+ + dUMP  (cytosol_0)
   Genes: Tepidimicrobiaceae_MAG_02__testmultiplegenomes.RAST.CDS.2692

35. 2 Deoxyuridine 5 monophosphate phosphohydrolase, EC 3.1.3.5
   H2O + dUMP → Phosphate + Deoxyuridine  (cytosol_0)
   Genes: Tepidimicrobiaceae_MAG_02__testmultiplegenomes.RAST.CDS.2551 or Tepidimicrobiaceae_MAG_02__testmultiplegenomes.RAST.CDS.2551

36. dCMP aminohydrolase, EC 3.5.4.12
   H2O + H+ + dCMP → NH3 + dUMP  (cytosol_0)
   Genes: Tepidimicrobiaceae_MAG_02__testmultiplegenomes.RAST.CDS.2006

37. Cytidine-5'-monophosphate phosphohydrolase, EC 3.1.3.5, 3.1.3.91
   H2O + CMP → Phosphate + Cytidine  (cytosol_0)
   Genes: Tepidimicrobiaceae_MAG_02__testmultiplegenomes.RAST.CDS.2551

38. GTP:cytidine 5'-phosphotransferase, EC 2.7.1.-, 2.7.1.48
   GTP + Cytidine → GDP + CMP + H+  (cytosol_0)
   Genes: Tepidimicrobiaceae_MAG_02__testmultiplegenomes.RAST.CDS.780

39. ATP:cytidine 5'-phosphotransferase, EC 2.7.1.-, 2.7.1.213, 2.7.1.48
   ATP + Cytidine → ADP + CMP + H+  (cytosol_0)
   Genes: Tepidimicrobiaceae_MAG_02__testmultiplegenomes.RAST.CDS.780

40. UTP:cytidine 5'-phosphotransferase, EC 2.7.1.48
   UTP + Cytidine → UDP + CMP + H+  (cytosol_0)
   Genes: Tepidimicrobiaceae_MAG_02__testmultiplegenomes.RAST.CDS.780

41. Cytidine aminohydrolase, EC 3.5.4.5
   H2O + H+ + Cytidine → NH3 + Uridine  (cytosol_0)
   Genes: Tepidimicrobiaceae_MAG_02__testmultiplegenomes.RAST.CDS.440

42. 5-Methylcytosine aminohydrolase, EC 3.5.4.1
   H2O + H+ + 5-Methylcytosine → NH3 + Thymine  (cytosol_0)
   Genes: Tepidimicrobiaceae_MAG_02__testmultiplegenomes.RAST.CDS.1908 or Tepidimicrobiaceae_MAG_02__testmultiplegenomes.RAST.CDS.1909

43. P1 P4 bis5 uridyl tetraphosphate uridylohydrolase, EC 3.6.1.17
   H2O + UppppU → UTP + H+ + UMP  (cytosol_0)
   Genes: Tepidimicrobiaceae_MAG_02__testmultiplegenomes.RAST.CDS.430

44. Uridine triphosphate pyrophosphohydrolase, EC 3.6.1.19, 3.6.1.8
   H2O + UTP → PPi + 2 H+ + UMP  (cytosol_0)
   Genes: Tepidimicrobiaceae_MAG_02__testmultiplegenomes.RAST.CDS.1984

45. UTP L glutamine amido ligase ADP forming, EC 6.3.4.2
   H2O + ATP + L-Glutamine + UTP → ADP + Phosphate + L-Glutamate + CTP + 2 H+  (cytosol_0)
   Genes: Tepidimicrobiaceae_MAG_02__testmultiplegenomes.RAST.CDS.561 or Tepidimicrobiaceae_MAG_02__testmultiplegenomes.RAST.CDS.609

46. 2 Deoxyuridine 5 triphosphate oxydized thioredoxin 2 oxidoreductase, EC 1.17.4.2
   CTP + trdrd → H2O + dCTP + trdox  (cytosol_0)
   Genes: Tepidimicrobiaceae_MAG_02__testmultiplegenomes.RAST.CDS.1448

47. NADPH oxidized thioredoxin oxidoreductase, EC 1.6.4.5, 1.8.1.9
   NADPH + H+ + trdox ⇌ NADP + trdrd  (cytosol_0)
   Genes: Tepidimicrobiaceae_MAG_02__testmultiplegenomes.RAST.CDS.967

48. 2 Deoxyuridine 5 triphosphate oxydized thioredoxin 2 oxidoreductase, EC 1.17.4.2
   UTP + trdrd → H2O + dUTP + trdox  (cytosol_0)
   Genes: Tepidimicrobiaceae_MAG_02__testmultiplegenomes.RAST.CDS.1448

49. dUTP nucleotidohydrolase, EC 3.6.1.19, 3.6.1.23
   H2O + dUTP → PPi + 2 H+ + dUMP  (cytosol_0)
   Genes: Tepidimicrobiaceae_MAG_02__testmultiplegenomes.RAST.CDS.2073

50. CTP diphosphohydrolase diphosphate forming, EC 3.6.1.-, 3.6.1.65, 3.6.1.8
   H2O + CTP → PPi + CMP + 2 H+  (cytosol_0)
   Genes: Tepidimicrobiaceae_MAG_02__testmultiplegenomes.RAST.CDS.1984

51. UTP:ammonia ligase(ADP-forming), EC 6.3.4.2
   ATP + NH3 + UTP → ADP + Phosphate + CTP + 2 H+  (cytosol_0)
   Genes: Tepidimicrobiaceae_MAG_02__testmultiplegenomes.RAST.CDS.561 or Tepidimicrobiaceae_MAG_02__testmultiplegenomes.RAST.CDS.609

52. 5,6-Dihydrouracil amidohydrolase, EC 3.5.2.2
   H2O + Hydrouracil → H+ + 3-Ureidopropanoate  (cytosol_0)
   Genes: Tepidimicrobiaceae_MAG_02__testmultiplegenomes.RAST.CDS.2663

53. 5,6-Dihydrothymine amidohydrolase, EC 3.5.2.2
   H2O + Dihydrothymine → H+ + 3-Ureidoisobutyrate  (cytosol_0)
   Genes: Tepidimicrobiaceae_MAG_02__testmultiplegenomes.RAST.CDS.2663

54. ATP UDP phosphotransferase, EC 2.7.4.6
   UDP + ATP → UTP + ADP  (cytosol_0)
   Genes: unknown gene

55. Thymidylate 5'-phosphohydrolase, EC 3.1.3.35, 3.1.3.5
   H2O + dTMP → Phosphate + Thymidine  (cytosol_0)
   Genes: Tepidimicrobiaceae_MAG_02__testmultiplegenomes.RAST.CDS.2551

56. ATP:thymidine 5'-phosphotransferase, EC 2.7.1.21
   ATP + Thymidine → ADP + H+ + dTMP  (cytosol_0)
   Genes: Tepidimicrobiaceae_MAG_02__testmultiplegenomes.RAST.CDS.2692

Subsystem: Pyrimidine metabolism